AGORA2 Escherichia coli 99 0670: Urea cycle
Organism: Escherichia coli 99 0670
9 reactions and 19 genes.

1. N-acetylglutamate synthase (ACGS), EC 2.3.1.1
   Acetyl-CoA + L-glutamate → N-acetyl-L-glutamate(2-) + Coenzyme A + proton  (cytosol)
   Genes: 1005423.3.3773_1.peg
   MetaNetX MNXR30582

2. Acetylornithine deacetylase, reversible (ACODAr), EC 3.5.1.14, 3.5.1.16
   N(2)-acetyl-L-ornithine + Water ⇌ Acetate + Ornithine  (cytosol)
   Genes: 1005423.3.2087.peg or 1005423.3.2555_10.peg or 1005423.3.3604.peg or 1005423.3.4268.peg
   MetaNetX MNXR30607

3. Glycine Amidinotransferase, Cytosolic (GLYAMDTRc), EC 2.1.4.1
   L-arginine + Glycine ⇌ guanidinoacetic acid + Ornithine  (cytosol)
   Genes: BC77_RS22630 or BC77_RS01570 or BC77_RS08495 or BC77_RS18340
   MetaNetX MNXR100312

4. ornithine carbamoyltransferase (OCBT), EC 2.1.3.3
   Carbamoyl phosphate + Ornithine ⇌ L-citrulline + proton + hydrogenphosphate  (cytosol)
   Genes: 1005423.3.5236_21.peg
   MetaNetX MNXR51003

5. Ornithine Decarboxylase (ORNDC), EC 4.1.1.17
   proton + Ornithine → Carbon dioxide + Putrescine  (cytosol)
   Genes: (BC77_RS19210 or BC77_RS06070 or WP_000839815.1 or WP_001292415.1) or (WP_001120698.1 or BC77_RS06765)
   Rhea 22967; KEGG R00670; MetaNetX MNXR102209

6. Spermidine Synthase (SPMS), EC 2.5.1.16
   S-Adenosylmethioninamine + Putrescine → 5-Methylthioadenosine + proton + Spermidine  (cytosol)
   Genes: BC77_RS22090
   KEGG R01920; MetaNetX MNXR95860

7. N-acetyl-g-glutamyl-phosphate reductase (AGPR), EC 1.2.1.38
   2-acetamido-5-oxopentanoate + Nicotinamide adenine dinucleotide phosphate + hydrogenphosphate ⇌ N-acetyl-L-gamma-glutamyl phosphate(3-) + proton + Nicotinamide adenine dinucleotide phosphate - reduced  (cytosol)
   Genes: 1005423.3.4929.peg
   MetaNetX MNXR571

8. L-Glutamate 5-Semialdehyde Dehydratase (Spontaneous) (G5SADs)
   L-Glutamate 5-semialdehyde → 1-Pyrroline-5-carboxylate + Water + proton  (cytosol)
   Rhea 28237; KEGG R03314; MetaNetX MNXR99897

9. L-Glutamine:Pyruvate Aminotransferase (r0156), EC 2.6.1.15
   L-glutamine + Pyruvate → 2-oxoglutaramate + L-alanine  (cytosol)
   Genes: WP_000069223.1
   KEGG R00576; MetaNetX MNXR105309